Path2Models BMID000000140212: Reactions with no subsystem (part 3 of 6)
Organism: Vibrio splendidus (strain LGP32)
767 reactions and 559 genes.

- a menaquinol + oxaloacetate <-> a menaquinone + (S)-malate in the intracellular. MNXR52452_i (EC 1.1.5.4), no gene assigned.
- H2O + dinitrogen oxide + a menaquinone <-> 2 nitric oxide + a menaquinol in the intracellular. MNXR62553_i (EC 1.7.5.2), encoded by MetaCyc_GH64_4511_MONOMER.
- 2 H(+) + nitrite + H2O + a menaquinone <-> 2 H(+) + nitrate + a menaquinol in the intracellular. MNXR52426_i (EC 1.7.5.1), encoded by MetaCyc_GH64_3680_MONOMER or MetaCyc_GH64_4031_MONOMER or MetaCyc_GH64_4104_MONOMER.
- protoporphyrinogen(2-) + 3 a menaquinone <-> 3 a menaquinol + Protoporphyrin in the intracellular. MNXR63934_i (EC 1.3.5.3), no gene assigned.
- H2O + trimethylamine + a menaquinone <-> H(+) + a menaquinol + trimethylamine N-oxide in the intracellular. MNXR52433_i (EC 1.7.2.3), encoded by MetaCyc_GH64_1969_MONOMER.
- succinate(2-) + a menaquinone <-> a menaquinol + fumarate(2-) in the intracellular. MNXR52112_i (EC 1.3.5.4), encoded by MetaCyc_GH64_236_MONOMER or MetaCyc_GH64_237_MONOMER or MetaCyc_GH64_238_MONOMER or MetaCyc_GH64_239_MONOMER.
- L-canavanine + fumarate(2-) <-> canavaninosuccinate in the intracellular. MNXR22505_i (EC 4.3.2.1), encoded by MetaCyc_GH64_2832_MONOMER.
- H(+) + canavaninosuccinate + diphosphate(3-) + AMP <-> O-ureidohomoserine + ATP + L-aspartate(1-) in the intracellular. MNXR20784_i (EC 6.3.4.5), encoded by MetaCyc_GH64_2833_MONOMER.
- carbamoyl phosphate(2-) + L-canaline <-> O-ureidohomoserine + phosphate in the intracellular. MNXR23556_i (EC 2.1.3.-), encoded by MetaCyc_GH64_2689_MONOMER or MetaCyc_GH64_2873_MONOMER.
- an L-amino acid + L-aspartate(1-) <-> a dipetide with aspartate at N-terminal + H2O in the intracellular. MNXR36924_i (EC 3.4.13.21), encoded by MetaCyc_GH64_3493_MONOMER or MetaCyc_GH64_3574_MONOMER or MetaCyc_GH64_3983_MONOMER.
- H(+) + succinate(2-) + Iminoaspartate <-> L-aspartate(1-) + fumarate(2-) in the intracellular. MNXR55084_i (EC 1.4.3.-, 1.4.3.16), encoded by MetaCyc_GH64_2585_MONOMER.
- H2O + trimethylamine + NAD(+) <-> 2 H(+) + NADH(2-) + trimethylamine N-oxide in the intracellular. NADH:trimethylamine-N-oxide oxidoreductase (EC 1.6.6.9, 1.7.2.3), encoded by MetaCyc_GH64_1969_MONOMER.
- NADH(2-) + H2O <-> (6R)-6beta-hydroxy-1,4,5,6-tetrahydronicotinamide adenine dinucleotide in the intracellular. MNXR22349_i, no gene assigned.
- NADH(2-) + H2O <-> (6S)-6beta-hydroxy-1,4,5,6-tetrahydronicotinamide adenine dinucleotide in the intracellular. MNXR22348_i, no gene assigned.
- CoA + 3-methyl-2-oxobutanoate + NAD(+) <-> NADH(2-) + CO(2) + isobutyryl-CoA in the intracellular. 3-methyl-2-oxobutanoate:NAD+ oxidoreductase (CoA-mehtylpropanoylating) (EC 1.2.1.25), no gene assigned.
- 2 H(+) + 2-Methyl-4-amino-5-hydroxymethylpyrimidine diphosphate + 2-(2-carboxy-4-methylthiazol-5-yl)ethyl phosphate <-> diphosphate(3-) + CO(2) + thiamine(1+) monophosphate(2-) in the intracellular. MNXR62640_i (EC 2.5.1.3), encoded by MetaCyc_GH64_4161_MONOMER or MetaCyc_GH64_3028_MONOMER.
- 2 H(+) + 2-oxoglutarate + dioxygen <-> 3 CO(2) + H2O + ethene in the intracellular. 2-oxoglutarate:oxygen oxidoreductase (decarboxylating, ethylene-forming) (EC 1.13.12.19), no gene assigned.
- H(+) + N(omega)-hydroxyarginine + CO(2) + succinate(2-) <-> 2-oxoglutarate + dioxygen + L-argininium(1+) in the intracellular. MNXR9564_i (EC 1.14.11.34), no gene assigned.
- CoA + 2-oxoglutarate + NAD(+) <-> NADH(2-) + CO(2) + succinyl-CoA in the intracellular. MNXR61625_i, encoded by MetaCyc_GH64_2205_MONOMER.
- H(+) + N(2)-succinyl-L-ornithinate(1-) + CoA <-> L-ornithinium(1+) + succinyl-CoA in the intracellular. MNXR63343_i (EC 2.3.1.109), encoded by MetaCyc_GH64_2807_MONOMER.
- H(+) + CoA + N(2)-(3-carboxylatopropionyl)-L-arginine(1-) <-> L-argininium(1+) + succinyl-CoA in the intracellular. MNXR61879_i (EC 2.3.1.109), encoded by MetaCyc_GH64_2807_MONOMER.
- CoA + 3-oxoadipyl-CoA(5-) <-> acetyl-CoA(4-) + succinyl-CoA in the intracellular. MNXR63213_i (EC 2.3.1.174), no gene assigned.
- ADP + phosphate + succinyl-CoA <-> CoA + succinate(2-) + ATP in the intracellular. MNXR64187_i (EC 6.2.1.5), encoded by MetaCyc_GH64_2202_MONOMER or MetaCyc_GH64_2203_MONOMER.
- H(+) + succinate(2-) + cystathionine <-> L-cysteine zwitterion + O-succinyl-L-homoserinate(1-) in the intracellular. R02508 (EC 2.5.1.48), encoded by VS_2894.
- O-phosphonato-L-homoserine(2-) + L-cysteine zwitterion <-> L-cystathionine dizwitterion + phosphate in the intracellular. MNXR20243_i (EC 2.5.1.-), encoded by MetaCyc_GH64_2841_MONOMER.
- (5-hydroxyindol-3-yl)acetaldehyde + L-cysteine zwitterion <-> 5-hydroxyindole thiazolidine carboxylate + H2O in the intracellular. MNXR21031_i, no gene assigned.
- CoA + O-succinyl-L-homoserinate(1-) <-> L-homoserine zwitterion + succinyl-CoA in the intracellular. MNXR61980_i (EC 2.3.1.46), encoded by MetaCyc_GH64_1646_MONOMER.
- H(+) + CoA + succinate(2-) + GTP <-> GDP(2-) + phosphate + succinyl-CoA in the intracellular. MNXR64188_i (EC 6.2.1.4), encoded by MetaCyc_GH64_2202_MONOMER or MetaCyc_GH64_2203_MONOMER.
- H(+) + glycine + succinyl-CoA <-> CoA + CO(2) + 5-aminolevulinate in the intracellular. MNXR61836_i (EC 2.3.1.37), no gene assigned.
- H(+) + a 2(R)-hydroperoxy fatty acid <-> CO(2) + H2O + fatty aldehyde in the intracellular. MNXR63219_i, no gene assigned.
- H(+) + pyruvate + a [pyruvate dehydrogenase E2 protein] N6-lipoyl-L-lysine <-> CO(2) + a [pyruvate dehydrogenase E2 protein] N6-S-acetyldihydrolipoyl-L-lysine in the intracellular. MNXR24112_i (EC 1.2.4.1), encoded by MetaCyc_GH64_2501_MONOMER.
- Thiamine diphosphate + a [pyruvate dehydrogenase E2 protein] N6-S-acetyldihydrolipoyl-L-lysine <-> a [pyruvate dehydrogenase E2 protein] N6-lipoyl-L-lysine + 2-Hydroxyethyl-ThPP in the intracellular. MNXR62612_i, encoded by MetaCyc_GH64_2501_MONOMER.
- pyruvate + 2-Hydroxyethyl-ThPP <-> H(+) + 2-acetyllactate + Thiamine diphosphate in the intracellular. 2-Acetolactate pyruvate-lyase (carboxylating) (EC 2.2.1.6), encoded by VS_0388 or VS_0389 or VS_3143 or VS_3144.
- 2 H(+) + L-2-amino-3-oxobutanoate <-> ammonioacetone + CO(2) in the intracellular. R03758 (EC 1.1.1.103), no gene assigned.
- H(+) + pyruvate <-> CO(2) + acetaldehyde in the intracellular. pyruvate carboxy-lyase (acetaldehyde-forming) (EC 4.1.1.1, 4.1.1.7, 4.1.1.72, 4.1.1.74, 4.1.1.82), encoded by MetaCyc_GH64_4281_MONOMER or MetaCyc_GH64_2352_MONOMER.
- 2 H2O + acetaldehyde <-> hydrogen peroxide + ethanol in the intracellular. MNXR1047_i (EC 1.11.1.6), encoded by MetaCyc_GH64_3233_MONOMER.
- ethanol + phosphate <-> ethyl phosphate(2-) + H2O in the intracellular. MNXR23435_i (EC 3.1.3.1), encoded by MetaCyc_GH64_3950_MONOMER or MetaCyc_GH64_894_MONOMER.
- H(+) + a 2-oxocarboxylate <-> CO(2) + aldehyde in the intracellular. 2-oxo-acid carboxy-lyase (aldehyde-forming) (EC 4.1.1.1), encoded by MetaCyc_GH64_4281_MONOMER or MetaCyc_GH64_2352_MONOMER.
- a primary alcohol + an oxidized azurin <-> aldehyde + a reduced azurin in the intracellular. alcohol:azurin oxidoreductase (EC 1.1.9.1), encoded by MetaCyc_GH64_3528_MONOMER or MetaCyc_GH64_4398_MONOMER or MetaCyc_GH64_163_MONOMER or MetaCyc_GH64_928_MONOMER or MetaCyc_GH64_1803_MONOMER.
- 2 an oxidized cytochrome cL + a primary alcohol <-> 2 a reduced cytochrome cL + aldehyde in the intracellular. MNXR37386_i (EC 1.1.2.7), encoded by MetaCyc_GH64_3528_MONOMER or MetaCyc_GH64_4398_MONOMER or MetaCyc_GH64_163_MONOMER or MetaCyc_GH64_928_MONOMER or MetaCyc_GH64_1803_MONOMER.
- a primary alcohol + 2 an oxidized cytochrome c550 <-> aldehyde + 2 a reduced cytochrome c550 in the intracellular. MNXR37387_i (EC 1.1.2.8), encoded by MetaCyc_GH64_3528_MONOMER or MetaCyc_GH64_4398_MONOMER or MetaCyc_GH64_163_MONOMER or MetaCyc_GH64_928_MONOMER or MetaCyc_GH64_1803_MONOMER.
- H(+) + aldehyde + NADPH <-> NADP(+) + a primary alcohol in the intracellular. primary_alcohol:NADP+ oxidoreductase (EC 1.1.1.2, 1.1.1.71), encoded by MetaCyc_GH64_3528_MONOMER or MetaCyc_GH64_4398_MONOMER or MetaCyc_GH64_163_MONOMER or MetaCyc_GH64_928_MONOMER or MetaCyc_GH64_1803_MONOMER.
- thioredoxin + alkyl hydroperoxide <-> thioredoxin disulfide + H2O + a primary alcohol in the intracellular. MNXR63926_i (EC 1.11.1.15), encoded by MetaCyc_GH64_3707_MONOMER or MetaCyc_GH64_3708_MONOMER or MetaCyc_GH64_3014_MONOMER.
- [protein]-disulfide + H2O + a primary alcohol <-> alkyl hydroperoxide + 2 peptidyl-cysteine in the intracellular. MNXR61450_i (EC 1.11.1.15), encoded by MetaCyc_GH64_3707_MONOMER or MetaCyc_GH64_3014_MONOMER.
- H2O + NAD(+) + a primary alcohol <-> H(+) + NADH(2-) + alkyl hydroperoxide in the intracellular. MNXR62107_i (EC 1.8.1.-), encoded by MetaCyc_GH64_2091_MONOMER or MetaCyc_GH64_2092_MONOMER.
- CoA + (S)-3-methyl-2-oxovalerate + NAD(+) <-> NADH(2-) + CO(2) + 2-methylbutanoyl-CoA in the intracellular. (S)-3-methyl-2-oxopentanoate:NAD+ 2-oxidoreductase (CoA-methylbutanoylating) (EC 1.2.1.-, 1.2.1.25), no gene assigned.
- 2-methylbutanoyl-CoA + an [apo BCAA dehydrogenase E2 protein] N6-dihydrolipoyl-L-lysine <-> [lipoamide acyltransferase] N6-S-[2-methylbutanoyl]dihydrolipoyl-L-lysine + CoA in the intracellular. MNXR37192_i (EC 2.3.1.168), no gene assigned.
- (S)-3-methyl-2-oxovalerate + an [apo BCAA dehydrogenase E2 protein] N6-lipoyl-L-lysine <-> [lipoamide acyltransferase] N6-S-[2-methylbutanoyl]dihydrolipoyl-L-lysine + CO(2) in the intracellular. MNXR20554_i (EC 1.2.4.4), no gene assigned.
- glycine + a [glycine-cleavage complex H protein] N6-lipoyl-L-lysine <-> a [glycine-cleavage complex H protein] N6-aminomethyldihydrolipoyl-L-lysine + CO(2) in the intracellular. MNXR20389_i (EC 1.4.4.2), no gene assigned.
- 2 H(+) + urea-1-carboxylate + ADP + phosphate <-> urea + CO(2) + H2O + ATP in the intracellular. MNXR11510_i (EC 6.3.4.6), no gene assigned.
- H(+) + CO(2) + reduced ferredoxin <-> oxidized ferredoxin + H2O + carbon monoxide in the intracellular. MNXR57132_i (EC 1.2.7.4), no gene assigned.
- CoA + a [methyl-Co(III) corrinoid Fe-S protein] + carbon monoxide <-> acetyl-CoA(4-) + a [Co(I) corrinoid Fe-S protein] in the intracellular. MNXR61853_i (EC 2.3.1.169), encoded by MetaCyc_GH64_2888_MONOMER.
- 5-methyltetrahydrofolate(2-) + a [Co(I) corrinoid Fe-S protein] <-> (6S)-5,6,7,8-tetrahydrofolate + a [methyl-Co(III) corrinoid Fe-S protein] in the intracellular. MNXR20546_i (EC 2.1.1.258), no gene assigned.
- (6S)-5,6,7,8-tetrahydrofolate + N-formylmethionyl-tRNA(fMet) <-> 10-formyltetrahydrofolate(2-) + L-methionyl-tRNA(fMet) in the intracellular. MNXR62026_i (EC 2.1.2.9), encoded by MetaCyc_GH64_3053_MONOMER.
- (6R)-5,10-methylenetetrahydrofolate + H2O <-> formaldehyde + (6S)-5,6,7,8-tetrahydrofolate in the intracellular. R09093, no gene assigned.
- 2 H2O + formaldehyde <-> methanol + hydrogen peroxide in the intracellular. methanol:hydrogen-peroxide oxidoreductase (EC 1.11.1.21, 1.11.1.6, 1.11.1.7), encoded by VS_II0148.
- H(+) + methanol + indole-3-acetate <-> methyl indole-3-acetate + H2O in the intracellular. MNXR21002_i (EC 3.1.1.1), encoded by MetaCyc_GH64_142_MONOMER.
- H(+) + methanol + salicylate <-> methyl salicylate + H2O in the intracellular. MNXR24752_i (EC 3.1.1.1), encoded by MetaCyc_GH64_142_MONOMER.
- H2O + methyl (-)-jasmonate <-> H(+) + methanol + jasmonate in the intracellular. MNXR62209_i (EC 3.1.1.1), encoded by MetaCyc_GH64_142_MONOMER.
- H2O + methyl β-D-glucoside 6-phosphate <-> methanol + beta-D-glucose 6-phosphate(2-) in the intracellular. MNXR63976_i (EC 3.2.1.86), encoded by MetaCyc_GH64_3182_MONOMER.
- H2O + 6-phosphonato-beta-D-glucosyl-(1->4)-D-glucose(2-) <-> beta-D-glucose + beta-D-glucose 6-phosphate(2-) in the intracellular. MNXR61839_i (EC 3.2.1.86), encoded by MetaCyc_GH64_3182_MONOMER.
- beta-D-glucose + a 1,4-β-D-glucan <-> a 1,4-β-D-glucan in the intracellular. MNXR19791_i (EC 3.2.1.74), encoded by MetaCyc_GH64_4459_MONOMER.
- cellodextrin + phosphate <-> a 1,4-β-D-glucan + alpha-D-glucose 1-phosphate(2-) in the intracellular. MNXR37051_i (EC 2.4.1.49), encoded by MetaCyc_GH64_4457_MONOMER.
- limit dextrin + alpha-D-glucose 1-phosphate(2-) <-> glycogen + phosphate in the intracellular. MNXR61973_i (EC 2.4.1.1), encoded by MetaCyc_GH64_3269_MONOMER.
- alpha-maltotetraose + alpha-D-glucose 1-phosphate(2-) <-> glycogen + phosphate in the intracellular. MNXR37145_i (EC 2.4.1.1), encoded by MetaCyc_GH64_3269_MONOMER.
- H2O + glycogen <-> linear maltodextrin in the intracellular. MNXR63227_i (EC 3.2.1.68), no gene assigned.
- alpha,alpha-trehalose + linear maltodextrin <-> a maltooligosyl-trehalose in the intracellular. MNXR61690_i (EC 3.2.1.141), encoded by MetaCyc_GH64_3379_MONOMER.
- linear maltodextrin <-> a maltooligosyl-trehalose in the intracellular. MNXR61837_i (EC 5.4.99.15), no gene assigned.
- starch + H2O <-> D-glucopyranose + linear maltodextrin + beta-maltose in the intracellular. MNXR62565_i (EC 3.2.1.-), encoded by MetaCyc_GH64_3379_MONOMER.
- linear maltodextrin + alpha-D-glucose <-> linear maltodextrin + beta-maltose in the intracellular. MNXR62566_i (EC 2.4.1.25), encoded by MetaCyc_GH64_3270_MONOMER.
- linear maltodextrin + phosphate <-> linear maltodextrin + alpha-D-glucose 1-phosphate(2-) in the intracellular. 1,4-alpha-D-Glucan:orthophosphate alpha-D-glucosyltransferase (EC 2.4.1.1), encoded by MetaCyc_GH64_3269_MONOMER.
- H2O + cyclomaltodextrin <-> linear maltodextrin in the intracellular. MNXR61910_i (EC 3.2.1.54), encoded by MetaCyc_GH64_2552_MONOMER.
- a linear malto-oligosaccharide + phosphate <-> a linear malto-oligosaccharide + alpha-D-glucose 1-phosphate(2-) in the intracellular. MNXR37560_i (EC 2.4.1.1), encoded by MetaCyc_GH64_3269_MONOMER.
- alpha-D-glucose 1-phosphate(2-) <-> a debranched limit dextrin + phosphate in the intracellular. MNXR37839_i (EC 2.4.1.1), encoded by MetaCyc_GH64_3269_MONOMER.
- H2O + limit dextrin <-> alpha-maltotetraose + a debranched limit dextrin in the intracellular. MNXR63884_i (EC 3.2.1.33), encoded by MetaCyc_GH64_3246_MONOMER.
- beta-D-glucose + a debranched limit dextrin <-> a limit dextrin with short branches + H2O in the intracellular. MNXR19762_i (EC 3.2.1.33), no gene assigned.
- limit dextrin <-> a limit dextrin with short branches in the intracellular. MNXR63669_i (EC 2.4.1.25), encoded by MetaCyc_GH64_3270_MONOMER.
- beta-D-glucose + alpha-maltotetraose <-> alpha-maltotriose + beta-maltose in the intracellular. MNXR39730_i (EC 2.4.1.25), encoded by MetaCyc_GH64_3270_MONOMER.
- starch + H2O <-> glucose + beta-maltose in the intracellular. MNXR61672_i (EC 3.2.1.1), encoded by MetaCyc_GH64_3379_MONOMER.
- beta-D-glucose + alpha-maltoheptaose <-> alpha-maltohexaose + beta-maltose in the intracellular. MNXR39733_i, encoded by MetaCyc_GH64_3270_MONOMER.
- H2O + alpha-maltotriose <-> beta-maltose + alpha-D-glucose in the intracellular. MNXR39720_i (EC 3.2.1.20), no gene assigned.
- H2O + alpha-D-glucose <-> alpha-maltohexaose + alpha-D-glucose in the intracellular. MNXR61734_i (EC 3.2.1.1, 3.2.1.98), encoded by MetaCyc_GH64_3379_MONOMER.
- H2O + alpha-D-glucose <-> alpha-maltopentaose + alpha-D-glucose in the intracellular. MNXR61869_i (EC 3.2.1.1), encoded by MetaCyc_GH64_3379_MONOMER.
- a long-linear glucan + alpha-D-glucose <-> a short glucan in the intracellular. MNXR22483_i (EC 2.4.1.25), encoded by MetaCyc_GH64_3270_MONOMER.
- H2O + a long-linear glucan <-> a short glucan in the intracellular. MNXR22480_i (EC 3.2.1.1), encoded by MetaCyc_GH64_3379_MONOMER.
- phosphate + alpha-D-glucose <-> alpha-D-glucose 1-phosphate(2-) + alpha-D-glucose in the intracellular. MNXR63885_i (EC 2.4.1.1), encoded by MetaCyc_GH64_3269_MONOMER.
- cyclomaltodextrin <-> alpha-D-glucose in the intracellular. MNXR61550_i (EC 2.4.1.19), encoded by MetaCyc_GH64_2544_MONOMER.
- alpha-D-glucose <-> glycogen in the intracellular. MNXR61970_i (EC 2.4.1.18), no gene assigned.
- ADP + alpha-D-glucose <-> ADP-D-glucose + alpha-D-glucose in the intracellular. MNXR61972_i (EC 2.4.1.21), encoded by MetaCyc_GH64_1053_MONOMER.
- a long-linear glucan + phosphate <-> a long-linear glucan + alpha-D-glucose 1-phosphate(2-) in the intracellular. MNXR37629_i (EC 2.4.1.1), encoded by MetaCyc_GH64_3269_MONOMER.
- a large-branched glucan + H2O <-> a long-linear glucan in the intracellular. MNXR22479_i (EC 3.2.1.41), encoded by MetaCyc_GH64_3253_MONOMER.
- alpha-maltotriose + alpha-D-glucose 1-phosphate(2-) <-> alpha-maltotetraose + phosphate in the intracellular. MNXR39737_i (EC 2.4.1.1), encoded by MetaCyc_GH64_3269_MONOMER.
- beta-D-glucose + alpha-D-glucose 1-phosphate(2-) <-> beta-cellobiose + phosphate in the intracellular. MNXR37050_i (EC 2.4.1.20), encoded by MetaCyc_GH64_2473_MONOMER.
- 2 beta-D-glucose <-> beta-cellobiose + H2O in the intracellular. cellobiose glucohydrolase (EC 3.2.1.108, 3.2.1.21, 3.2.1.74), encoded by MetaCyc_GH64_4459_MONOMER.
- H2O + cellodextrin <-> beta-cellobiose in the intracellular. MNXR36908_i (EC 3.2.1.176, 3.2.1.91), no gene assigned.
- H2O + maltotetraose <-> 2 beta-cellobiose in the intracellular. MNXR62577_i (EC 3.2.1.-, 3.2.1.91), no gene assigned.
- H2O + alpha-D-glucose 1-phosphate(2-) <-> D-glucopyranose + phosphate in the intracellular. D-Glucose-1-phosphate phosphohydrolase (EC 3.1.3.10), no gene assigned.
- alpha-maltotriose + glucan <-> D-glucopyranose + glucan in the intracellular. MNXR62592_i (EC 2.4.1.25), encoded by MetaCyc_GH64_3270_MONOMER.
- beta-D-glucose 1-phosphate(2-) <-> alpha-D-glucose 1-phosphate(2-) in the intracellular. MNXR37313_i, no gene assigned.
- H2O + pullulans <-> alpha-maltotriose in the intracellular. MNXR59098_i (EC 3.2.1.135, 3.2.1.41, 3.2.1.54), encoded by MetaCyc_GH64_3253_MONOMER.
- H2O + (R)-4-hydroxymandelonitrile beta-D-glucoside <-> beta-D-glucose + hydrogen cyanide + 4-hydroxybenzaldehyde in the intracellular. MNXR63102_i (EC 3.2.1.21), encoded by MetaCyc_GH64_4459_MONOMER.
- H2O + cis-beta-D-glucosyl-2-hydroxycinnamate <-> beta-D-glucose + cis-2-coumarate in the intracellular. MNXR23025_i (EC 3.2.1.21), encoded by MetaCyc_GH64_4459_MONOMER.
- H2O + linustatin <-> beta-D-glucose + linamarin in the intracellular. MNXR63103_i (EC 3.2.1.21), encoded by MetaCyc_GH64_4459_MONOMER.
- H2O + neolinustatin <-> beta-D-glucose + lotaustralin in the intracellular. MNXR63104_i (EC 3.2.1.21), encoded by MetaCyc_GH64_4459_MONOMER.
- beta-D-glucose + a non glucosylated glucose acceptor <-> beta-D-glucoside + H2O in the intracellular. MNXR49061_i (EC 3.2.1.21), encoded by MetaCyc_GH64_4459_MONOMER.
- H2O + alpha,alpha-trehalose 6-phosphate(2-) <-> beta-D-glucose + beta-D-glucose 6-phosphate(2-) in the intracellular. MNXR24841_i (EC 3.2.1.93), encoded by MetaCyc_GH64_2336_MONOMER.
- methanol + peptidyl-glutamate <-> a protein-L-glutamate--O5-methyl-ester + H2O in the intracellular. MNXR62022_i (EC 3.1.1.61), encoded by MetaCyc_GH64_815_MONOMER.
- acetyl-CoA(4-) + MNXM94345_i <-> an acetylated histone + CoA in the intracellular. MNXR61978_i (EC 2.3.1.48), encoded by MetaCyc_GH64_2685_MONOMER.
- N(6)-acetyl-L-lysine zwitterion + a deacetylated histone <-> an acetylated histone in the intracellular. MNXR19964_i (EC 3.5.1.98), encoded by MetaCyc_GH64_913_MONOMER.
- H2O + acetyl-CoA(4-) + acetoacetyl-CoA <-> H(+) + CoA + (3S)-3-hydroxy-3-methylglutaryl-CoA(5-) in the intracellular. MNXR61984_i (EC 2.3.3.10), no gene assigned.
- CoA + 3-oxo-5,6-dehydrosuberyl-CoA <-> acetyl-CoA(4-) + 2,3-dehydroadipyl-CoA in the intracellular. MNXR63950_i (EC 2.3.1.16, 2.3.1.n11), no gene assigned.
- H2O + 2,3-dehydroadipyl-CoA <-> 3-hydroxyadipyl-CoA in the intracellular. MNXR63951_i (EC 4.2.1.17), encoded by MetaCyc_GH64_3586_MONOMER.
- CoA + CO(2) + an acetoacetyl-[acp] <-> acetyl-CoA(4-) + a malonyl-[acp] in the intracellular. MNXR19386_i (EC 2.3.1.180), encoded by MetaCyc_GH64_3786_MONOMER or MetaCyc_GH64_743_MONOMER or MetaCyc_GH64_746_MONOMER or MetaCyc_GH64_869_MONOMER or MetaCyc_GH64_992_MONOMER or MetaCyc_GH64_996_MONOMER.
- CO(2) + a 3-oxoacyl-[acp] + holo-[acyl-carrier protein] <-> a 2,3,4-saturated fatty acyl-[acp] + a malonyl-[acp] in the intracellular. MNXR36837_i (EC 2.3.1.41), encoded by MetaCyc_GH64_3786_MONOMER or MetaCyc_GH64_743_MONOMER or MetaCyc_GH64_746_MONOMER or MetaCyc_GH64_869_MONOMER or MetaCyc_GH64_992_MONOMER or MetaCyc_GH64_996_MONOMER.
- H(+) + holo-[acyl-carrier protein] + malonyl-CoA <-> CoA + a malonyl-[acp] in the intracellular. MNXR62017_i (EC 2.3.1.39), encoded by MetaCyc_GH64_993_MONOMER.
- a biotinylated [BCCP dimer] + malonyl-CoA <-> a carboxylated-biotinylated [BCCP dimer] + acetyl-CoA(4-) in the intracellular. MNXR63875_i (EC 6.4.1.2), encoded by MetaCyc_GH64_875_MONOMER.
- CoA + 3,22-dioxochol-4-en-24-oyl-CoA <-> acetyl-CoA(4-) + 3-oxo-23,24-bisnorchol-4-en-22-oyl-CoA in the intracellular. MNXR22325_i (EC 2.3.1.16), encoded by MetaCyc_GH64_40_MONOMER or MetaCyc_GH64_835_MONOMER.
- CoA + 3-oxohexanoyl-CoA <-> acetyl-CoA(4-) + butanoyl-CoA in the intracellular. MNXR62627_i (EC 2.3.1.16), encoded by MetaCyc_GH64_40_MONOMER or MetaCyc_GH64_835_MONOMER.
- CoA + 4-hydroxybenzoyl-acetyl-CoA <-> acetyl-CoA(4-) + 4-hydroxybenzoyl-CoA(4-) in the intracellular. MNXR21332_i (EC 2.3.1.16), encoded by MetaCyc_GH64_40_MONOMER or MetaCyc_GH64_835_MONOMER.
- CoA + 3-oxodecanoyl-CoA <-> acetyl-CoA(4-) + octanoyl-CoA(4-) in the intracellular. MNXR63113_i (EC 2.3.1.16), encoded by MetaCyc_GH64_40_MONOMER or MetaCyc_GH64_835_MONOMER.
- CoA + 3-oxo-fatty acyl-CoA(4-) <-> acetyl-CoA(4-) + a 2,3,4-saturated fatty acyl CoA in the intracellular. MNXR61995_i (EC 2.3.1.16), encoded by MetaCyc_GH64_40_MONOMER or MetaCyc_GH64_835_MONOMER.
- an oxidized electron-transfer flavoprotein + a 2,3,4-saturated fatty acyl CoA <-> a reduced electron-transfer flavoprotein + a trans-2-enoyl-CoA in the intracellular. MNXR61857_i (EC 1.3.8.-), encoded by MetaCyc_GH64_1807_MONOMER or MetaCyc_GH64_2282_MONOMER.
- crotonoyl-CoA(4-) + a reduced electron-transfer flavoprotein <-> an oxidized electron-transfer flavoprotein + butanoyl-CoA in the intracellular. MNXR20180_i (EC 1.3.8.1), no gene assigned.
- an oxidized electron-transfer flavoprotein + 2-methylbutanoyl-CoA <-> a reduced electron-transfer flavoprotein + 2-methylbut-2-enoyl-CoA in the intracellular. MNXR36760_i (EC 1.3.8.5), no gene assigned.
- an oxidized electron-transfer flavoprotein + decanoyl-CoA <-> a reduced electron-transfer flavoprotein + trans-dec-2-enoyl-CoA in the intracellular. MNXR63112_i (EC 1.3.8.7), encoded by MetaCyc_GH64_1807_MONOMER or MetaCyc_GH64_2282_MONOMER.
- an oxidized electron-transfer flavoprotein + a medium-chain 2,3,4-saturated fatty acyl CoA <-> a reduced electron-transfer flavoprotein + a medium-chain trans-2,3-dehydroacyl-CoA in the intracellular. MNXR62459_i (EC 1.3.8.7), encoded by MetaCyc_GH64_1807_MONOMER or MetaCyc_GH64_2282_MONOMER.
- H(+) + trans-Δ2, cis-Δ4-decadienoyl-CoA + NADPH <-> NADP(+) + trans-dec-2-enoyl-CoA in the intracellular. MNXR20300_i (EC 1.3.1.34), encoded by MetaCyc_GH64_908_MONOMER.
- H(+) + β-ketovaleryl-CoA + NADPH <-> (R)-3-hydroxyvaleryl-CoA + NADP(+) in the intracellular. MNXR62624_i (EC 1.1.1.36), no gene assigned.
- H(+) + NADPH + acetoacetyl-CoA <-> (R)-3-hydroxybutanoyl-CoA(4-) + NADP(+) in the intracellular. MNXR63284_i (EC 1.1.1.36), no gene assigned.
- H(+) + 2 nitrate + NADP(+) <-> 2 nitric oxide + 2 dioxygen + NADPH in the intracellular. nitric oxide, NADPH2:oxygen oxidoreductase (EC 1.14.12.17), encoded by MetaCyc_GH64_3646_MONOMER.
- H2O + 2 an oxidized pseudoazurin + dinitrogen oxide <-> 2 H(+) + a reduced pseudoazurin + 2 nitric oxide in the intracellular. MNXR22275_i (EC 1.7.9.-), encoded by MetaCyc_GH64_4511_MONOMER.
- dioxygen + dinitrogen <-> 2 nitric oxide in the intracellular. R09996, no gene assigned.
- 2 plastoquinol-9 + dioxygen <-> 2 plastoquinone-9 + 2 H2O + 4 hnu in the intracellular. MNXR26753_i (EC 1.10.3.9), no gene assigned.
- 2 H(+) + plastoquinol-9 + 2 an oxidized plastocyanin <-> 4 H(+) + plastoquinone-9 + 2 a reduced plastocyanin in the intracellular. Plastoquinol:oxidized-plastocyanin oxidoreductase (EC 1.10.9.1, 1.10.99.1), no gene assigned.
- reduced ferredoxin + an oxidized plastocyanin <-> oxidized ferredoxin + hnu + a reduced plastocyanin in the intracellular. plastocyanin:ferredoxin oxidoreductase (light-dependent) (EC 1.97.1.12), encoded by MetaCyc_GH64_3429_MONOMER.
- H(+) + 2 reduced ferredoxin + NADP(+) <-> 2 oxidized ferredoxin + NADPH in the intracellular. Ferredoxin:NADP+ oxidoreductase (EC 1.18.1.2), encoded by MetaCyc_GH64_3237_MONOMER.
- 2 H(+) + reduced ferredoxin <-> oxidized ferredoxin + H2 in the intracellular. hydrogen:ferredoxin oxidoreductase (EC 1.12.7.2, 1.12.99.-), no gene assigned.
- 3 H(+) + NH4(+) + 2 reduced ferredoxin + 2-oxoglutarate <-> 2 oxidized ferredoxin + H2O + L-glutamate in the intracellular. L-glutamate:ferredoxin oxidoreductase (deaminating) (EC 1.4.7.1), encoded by MetaCyc_GH64_452_MONOMER or MetaCyc_GH64_454_MONOMER or MetaCyc_GH64_455_MONOMER or MetaCyc_GH64_2103_MONOMER.
- ATP + alpha-N-peptidyl-L-glutamate + L-glutamate <-> a [protein] α-L-glu-α-L-glu + ADP + phosphate in the intracellular. MNXR38010_i (EC 6.3.2.-), encoded by MetaCyc_GH64_4285_MONOMER.
- H2O + a glutathione-toxin conjugate <-> a [Cys-Gly]-S-conjugate + L-glutamate in the intracellular. MNXR35949_i (EC 3.4.19.9), encoded by MetaCyc_GH64_3012_MONOMER.
- 2 H(+) + diphosphate(3-) + AMP + glutamyl-queuosine at position 34 of a tRNAAsp <-> ATP + L-glutamate + queuosine at position 34 of a tRNAAsp in the intracellular. MNXR63924_i (EC 2.4.1.-), encoded by MetaCyc_GH64_2488_MONOMER.
- 2-oxoglutarate + aromatic amino acid <-> L-glutamate + an aromatic oxo-acid in the intracellular. MNXR61606_i (EC 2.6.1.57), encoded by MetaCyc_GH64_3796_MONOMER or MetaCyc_GH64_1787_MONOMER.
- a 5,10-methylene-tetrahydrofolate + ATP + L-glutamate <-> a 5,10-methylene-tetrahydrofolate + ADP + phosphate in the intracellular. MNXR37935_i (EC 6.3.2.17), encoded by MetaCyc_GH64_876_MONOMER.